KBase model GCF_000695095.2: Arginine and proline metabolism
Organism: Gemmatimonas phototrophica
20 reactions and 17 genes.
The model file names no subsystems; reactions are grouped by the subsystem or pathway that their identifiers have in BiGG, VMH, KEGG or MetaCyc, so a group may be only a fragment of its pathway.

- 2-Oxoglutarate + N-Acetylornithine <=> L-Glutamate + 2-Acetamido-5-oxopentanoate in the cytosol. N2-Acetyl-L-ornithine:2-oxoglutarate aminotransferase (EC 2.6.1.11), encoded by GEMMAAP_RS01245.
- Acetyl-CoA + L-Glutamate => CoA + H+ + N-Acetyl-L-glutamate in the cytosol. Acetyl-CoA:L-glutamate N-acetyltransferase (EC 2.3.1.1), encoded by GEMMAAP_RS13140.
- L-Glutamate + N-Acetylornithine <=> Ornithine + N-Acetyl-L-glutamate in the cytosol. N2-Acetyl-L-ornithine:L-glutamate N-acetyltransferase (EC 2.3.1.35), encoded by GEMMAAP_RS13140.
- Ornithine => NH3 + L-Proline in the cytosol. L-ornithine ammonia-lyase (cyclizing; L-proline-forming) (EC 4.3.1.12), encoded by GEMMAAP_RS18640.
- FAD + L-Proline <=> FADH2 + 1-Pyrroline-5-carboxylate in the cytosol. Proline dehydrogenase (EC 1.5.99.8), encoded by GEMMAAP_RS15075.
- H2O + N-Acetylornithine <=> Acetate + Ornithine in the cytosol. N2-Acetyl-L-ornithine amidohydrolase (EC 3.5.1.14, 3.5.1.16), encoded by GEMMAAP_RS09760 and GEMMAAP_RS03140.
- 2-Oxoglutarate + Ornithine <=> L-Glutamate + L-Glutamate5-semialdehyde in the cytosol. L-Ornithine:2-oxo-acid aminotransferase (EC 2.6.1.13), encoded by GEMMAAP_RS16520.
- L-Glutamate5-semialdehyde => H2O + H+ + 1-Pyrroline-5-carboxylate in the cytosol. L-glutamate 5-semialdehyde dehydratase (spontaneous), no gene assigned.
- H2O + NAD + L-Glutamate5-semialdehyde => NADH + L-Glutamate + 2 H+ in the cytosol. L-Glutamate 5-semialdehyde:NAD+ oxidoreductase (EC 1.2.1.88, 1.5.1.12), encoded by GEMMAAP_RS15785.
- Ornithine + Carbamoylphosphate => Phosphate + H+ + Citrulline in the cytosol. Carbamoyl-phosphate:L-ornithine carbamoyltransferase (EC 2.1.3.3), encoded by GEMMAAP_RS12780.
- Ornithine + H+ => CO2 + Putrescine in the cytosol. L-ornithine carboxy-lyase (putrescine-forming) (EC 4.1.1.17), no gene assigned.
- ATP + N-Acetyl-L-glutamate <=> ADP + n-acetylglutamyl-phosphate in the cytosol. ATP:N-acetyl-L-glutamate 5-phosphotransferase (EC 2.7.2.8), encoded by GEMMAAP_RS01240.
- NADPH + H+ + n-acetylglutamyl-phosphate => NADP + Phosphate + 2-Acetamido-5-oxopentanoate in the cytosol. N-acetyl-L-glutamate-5-semialdehyde:NADP+ 5-oxidoreductase (phosphrylating) (EC 1.2.1.38), encoded by GEMMAAP_RS01235.
- L-Arginine + H+ => CO2 + Agmatine in the cytosol. L-arginine carboxy-lyase (agmatine-forming) (EC 4.1.1.19), encoded by GEMMAAP_RS10750.
- H2O + Agmatine => Urea + Putrescine in the cytosol. Agmatine amidinohydrolase (EC 3.5.3.11), encoded by GEMMAAP_RS19590.
- H2O + Agmatine => NH3 + N-Carbamoylputrescine in the cytosol. Agmatine iminohydrolase (EC 3.5.3.12), encoded by GEMMAAP_RS13630.
- H2O + L-Arginine => Ornithine + Urea in the cytosol. L-Arginine amidinohydrolase (EC 3.5.3.1), encoded by GEMMAAP_RS16515.
- FAD + trans-4-Hydroxy-L-proline <=> FADH2 + 3-Hydroxy-L-1-pyrroline-5-carboxylate in the cytosol. trans-4-Hydroxy-L-proline:(acceptor) oxidoreductase (EC 1.5.-.-), encoded by GEMMAAP_RS15075.
- H2O + NADP + 4-Aminobutanal => NADPH + 2 H+ + GABA in the cytosol. 4-Aminobutyraldehyde:NAD+ oxidoreductase (EC 1.2.1.3), encoded by GEMMAAP_RS08910 and GEMMAAP_RS10790.
- H2O + NAD + 4-Aminobutanal => NADH + 2 H+ + GABA in the cytosol. 4-aminobutanal:NAD+ 1-oxidoreductase (EC 1.2.1.-, 1.2.1.19, 1.2.1.3), encoded by GEMMAAP_RS08910 and GEMMAAP_RS10790.

Genes: GEMMAAP_RS13140, GEMMAAP_RS18640, GEMMAAP_RS15075, GEMMAAP_RS01245, GEMMAAP_RS10750, GEMMAAP_RS01240, GEMMAAP_RS16515, GEMMAAP_RS09760, GEMMAAP_RS03140, GEMMAAP_RS19590, GEMMAAP_RS08910, GEMMAAP_RS10790, GEMMAAP_RS16520, GEMMAAP_RS01235, GEMMAAP_RS15785, GEMMAAP_RS13630, GEMMAAP_RS12780